AGORA2 Clostridium butyricum 5521: Citric acid cycle
Organism: Clostridium butyricum 5521
15 reactions and 13 genes.

reaction | equation | compartment | EC | gene rule | PMID
ACONTa: aconitase (half-reaction A, Citrate hydro-lyase) | Citrate ⇌ cis-Aconitate + H2O | cytosol | 4.2.1.3 | unknown gene and (WP_003412148.1 or CBY_RS18345) | -
ACONTb: aconitase (half-reaction B, Isocitrate hydro-lyase) | cis-Aconitate + H2O ⇌ Isocitrate | cytosol | 4.2.1.3 | (CBY_RS18345 or WP_003412148.1) and unknown gene | -
ICDHxi: isocitrate dehydrogenase NAD irreversible | Isocitrate + NAD+ → 2-Oxoglutarate + CO2 + NADH | cytosol | - | - | -
ICDHyr: isocitrate dehydrogenase (NADP) | Isocitrate + NADP+ ⇌ 2-Oxoglutarate + CO2 + NADPH | cytosol | 1.1.1.42 | - | -
OAASr: Oxaloacetate synthase, reversible | Citrate + CoA + H+ ⇌ Acetyl-CoA + H2O + Oxaloacetate | cytosol | 2.3.3.1, 2.3.3.3, 4.1.3.7 | leuA [WP_003411938.1] or CBY_RS17385 | -
MDH: Malate Dehydrogenase | L-malate + NAD+ ⇌ H+ + NADH + Oxaloacetate | cytosol | 1.1.1.299, 1.1.1.37 | (WP_003411572.1 or WP_003406671.1) or (WP_003406671.1 or WP_003411572.1) | -
OAACLi: ITP oxaloacetate carboxy lyase adding ITP phosphoenolpyruvate forming, irreversible | ITP(3-) + Oxaloacetate → CO2 + IDP(3-) + Phosphoenolpyruvate | cytosol | - | WP_003412920.1 or CBY_RS20285 | -
PPCKr: phosphoenolpyruvate carboxykinase | ATP + Oxaloacetate ⇌ ADP + CO2 + Phosphoenolpyruvate | cytosol | 4.1.1.49 | CBY_RS15860 | -
SUCD4: succinate dehyrdogenase | FADH2 + Ubiquinone-8 ⇌ FAD + Ubiquinol-8 | cytosol | 1.3.99.1 | - | -
FRD2: fumarate reductase | Fumarate + Menaquinol 8 → Menaquinone 8 + Succinate | cytosol | 1.3.99.1 | - | -
SUCD1: succinate dehydrogenase | FAD + Succinate ⇌ FADH2 + Fumarate | cytosol | 1.3.5.2 | - | -
FRD3: fumarate reductase | 2-Demethylmenaquinol 8 + Fumarate → 2-Demethylmenaquinone 8 + Succinate | cytosol | 1.3.99.1 | - | -
SUCDi: succinate dehydrogenase (irreversible) | Ubiquinone-8 + Succinate → Fumarate + Ubiquinol-8 | cytosol | 1.3.5.2 | - | -
FRD7: fumarate reductase | Fumarate + Ubiquinol-8 → Ubiquinone-8 + Succinate | cytosol | 1.3.99.1 | - | -
FUM: Fumarase | Fumarate + H2O ⇌ L-malate | cytosol | 4.2.1.2 | (CBY_RS14585 or CBY_RS14580) or (WP_003410898.1 or WP_002582645.1) | -

Genes: WP_003412148.1, CBY_RS18345, CBY_RS14585, CBY_RS14580, WP_003410898.1, WP_002582645.1, WP_003411572.1, WP_003406671.1, WP_003412920.1, CBY_RS20285, leuA, CBY_RS17385, CBY_RS15860